AGORA2 Clostridium colicanis DSM 13634: Purine synthesis
Organism: Clostridium colicanis DSM 13634
11 reactions and 9 genes.

- N6-(1,2-Dicarboxyethyl)-AMP <-> AMP + Fumarate in the cytosol. adenylsuccinate lyase (EC 4.3.2.2), encoded by CLCOL_RS02455.
- (S)-2-[5-Amino-1-(5-phospho-D-ribosyl)imidazole-4-carboxamido]succinate <-> 5-Amino-1-(5-Phospho-D-ribosyl)imidazole-4-carboxamide + Fumarate in the cytosol. adenylosuccinate lyase (EC 4.3.2.2), encoded by CLCOL_RS02455.
- 10-Formyltetrahydrofolate + 5-Amino-1-(5-Phospho-D-ribosyl)imidazole-4-carboxamide <-> 5-Formamido-1-(5-phospho-D-ribosyl)imidazole-4-carboxamide + 5,6,7,8-Tetrahydrofolate in the cytosol. Phosphoribosylaminoimidazolecarboxamide Formyltransferase (EC 2.1.2.3), encoded by CLCOL_RS09215 and CLCOL_RS09215.
- H2O + IMP <-> 5-Formamido-1-(5-phospho-D-ribosyl)imidazole-4-carboxamide in the cytosol. IMP Cyclohydrolase (EC 2.1.2.3, 3.5.4.10), encoded by CLCOL_RS09215 and CLCOL_RS09215.
- L-glutamine + H2O + 5-Phospho-alpha-D-ribose 1-diphosphate -> L-glutamate + Diphosphate + 5-Phospho-beta-D-ribosylamine in the cytosol. Glutamine Phosphoribosyldiphosphate Amidotransferase (EC 2.4.2.14), encoded by CLCOL_RS09200.
- ATP + Glycine + 5-Phospho-beta-D-ribosylamine -> ADP + N1-(5-Phospho-D-ribosyl)glycinamide + H+ + phosphate in the cytosol. phosphoribosylglycinamide synthetase (EC 6.3.4.13), encoded by CLCOL_RS09220.
- 10-Formyltetrahydrofolate + N1-(5-Phospho-D-ribosyl)glycinamide -> N2-Formyl-N1-(5-phospho-D-ribosyl)glycinamide + H+ + 5,6,7,8-Tetrahydrofolate in the cytosol. phosphoribosylglycinamide formyltransferase, irreversible (EC 2.1.2.2), encoded by CLCOL_RS09210.
- ATP + N2-Formyl-N1-(5-phospho-D-ribosyl)glycinamide + L-glutamine + H2O -> ADP + 2-(Formamido)-N1-(5-phospho-D-ribosyl)acetamidine + L-glutamate + H+ + phosphate in the cytosol. Phosphoribosylformylglycinamidine Synthase (EC 6.3.5.3), encoded by unknown gene and CLCOL_RS09225 and CLCOL_RS09225.
- ATP + 2-(Formamido)-N1-(5-phospho-D-ribosyl)acetamidine -> ADP + 5-amino-1-(5-phospho-D-ribosyl)imidazole + 2 H+ + phosphate in the cytosol. phosphoribosylaminoimidazole synthase (EC 6.3.3.1), encoded by CLCOL_RS09205.
- 5-amino-1-(5-phospho-D-ribosyl)imidazole + ATP + Bicarbonate -> 5-amino-1-(5-phospho-D-ribosyl)imidazole-4-carboxylate + ADP + H+ + phosphate in the cytosol. Phosphoribosylaminoimidazole carboxylase (EC 4.1.1.21), encoded by CLCOL_RS09190 and unknown gene.
- 5-amino-1-(5-phospho-D-ribosyl)imidazole-4-carboxylate + L-aspartate + ATP -> (S)-2-[5-Amino-1-(5-phospho-D-ribosyl)imidazole-4-carboxamido]succinate + ADP + H+ + phosphate in the cytosol. phosphoribosylaminoimidazolesuccinocarboxamide synthase (EC 6.3.2.6), encoded by CLCOL_RS09195.

Genes: CLCOL_RS02455, CLCOL_RS09215, CLCOL_RS09190, CLCOL_RS09210, CLCOL_RS09200, CLCOL_RS09220, CLCOL_RS09205, CLCOL_RS09195, CLCOL_RS09225